One subsystem of ectocyc_23_juillet_correct_with_REVERSE (sthiele/pyasp), a genome-scale metabolic model of an organism or community that the file does not name: 8 reactions.
The model file names no subsystems; reactions are grouped by the subsystem or pathway that their identifiers have in BiGG, VMH, KEGG or MetaCyc, so a group may be only a fragment of its pathway.

reaction | equation | compartment | EC | gene rule | PMID
RXN66-318 | 4alpha-carboxy-5alpha-cholesta-8,24-dien-3beta-ol: C28H43O3 + NAD(P)+: <=> 5alpha-cholesta-8,24-dien-3-one: C27H42O + NAD(P)H: + CO2: CO2 | CCO-CYTOSOL | - | - | -
rxn07325 | 4alpha-carboxy-4beta-methyl-5alpha-cholesta-8,24-dien-3beta-ol: C29H45O3 + NAD(P)+: <=> 3-keto-4-methylzymosterol: C28H44O + NAD(P)H: + CO2: CO2 | CCO-CYTOSOL | - | - | -
ATP:(R)-mevalonate 5-phosphotransferase | (R)-mevalonate: C6H11O4 + ATP: C10H12N5O13P3 => H+: H + mevalonate-5-phosphate: C6H10O7P + ADP: C10H12N5O10P2 | CCO-CYTOSOL | - | - | -
ATP:(R)-5-phosphomevalonate phosphotransferase | mevalonate-5-phosphate: C6H10O7P + ATP: C10H12N5O13P3 => mevalonate-diphosphate: C6H10O10P2 + ADP: C10H12N5O10P2 | CCO-CYTOSOL | - | - | -
ATP:(R)-5-diphosphomevalonate carboxy-lyase (dehydrating) | mevalonate-diphosphate: C6H10O10P2 + ATP: C10H12N5O13P3 => isopentenyl diphosphate: C5H9O7P2 + CO2: CO2 + ADP: C10H12N5O10P2 + phosphate: HO4P | CCO-CYTOSOL | - | - | -
Squalene,hydrogen-donor:oxygen oxidoreductase (2,3-epoxidizing) | squalene: C30H50 + oxygen: O2 + NADPH: C21H26N7O17P3 + H+: H => (3S)-2,3-epoxy-2,3-dihydrosqualene: C30H50O + H2O: H2O + NADP+: C21H25N7O17P3 | CCO-CYTOSOL | - | - | -
Lanosterol,NADPH:oxygen oxidoreductase (14-methyl cleaving) | lanosterol: C30H50O + 3 oxygen: O2 + 3 NADPH: C21H26N7O17P3 + 2 H+: H <=> 4,4-dimethyl-5-alpha-cholesta-8,14,24-trien-3-beta-ol: C29H46O + formate: CHO2 + 3 NADP+: C21H25N7O17P3 + 4 H2O: H2O | CCO-CYTOSOL | - | - | -
(S)-3-Hydroxy-3-methylglutaryl-CoA acetoacetyl-CoA-lyase | acetoacetyl-CoA: C25H36N7O18P3S + H2O: H2O + acetyl-CoA: C23H34N7O17P3S => H+: H + coenzyme A: C21H32N7O16P3S + (S)-3-hydroxy-3-methylglutaryl-CoA: C27H39N7O20P3S | CCO-CYTOSOL | - | - | -

Subsystem: superpathway of ergosterol biosynthesis I